Transport reactions in Homo sapiens (part 4 of 14)
Subsystem of ecModel_batch (SysBioChalmers/EnzymeConstrained_humanModels), a genome-scale metabolic model of Homo sapiens. It holds 3184 reactions and 344 genes.

reaction | equation | compartment | EC | gene rule | PMID
HMR_5810 | homoserine [extracellular] + Na+ [extracellular] + threonine [cytosol] → homoserine [cytosol] + Na+ [cytosol] + threonine [extracellular] | several | - | SLC7A6 | -
HMR_5577 | homoserine [cytosol] + isoleucine [extracellular] → homoserine [extracellular] + isoleucine [cytosol] | several | - | SLC7A5 | -
HMR_5811 | homoserine [extracellular] + isoleucine [cytosol] + Na+ [extracellular] → homoserine [cytosol] + isoleucine [extracellular] + Na+ [cytosol] | several | - | SLC7A6 | -
HMR_5645 | homoserine [cytosol] + Na+ [extracellular] + serine [extracellular] → homoserine [extracellular] + Na+ [cytosol] + serine [cytosol] | several | - | SLC7A6 or SLC7A5 | -
HMR_5897 | homoserine [extracellular] + lysine [cytosol] + Na+ [extracellular] → homoserine [cytosol] + lysine [extracellular] + Na+ [cytosol] | several | - | SLC7A6 | -
HMR_5660 | homoserine [cytosol] + methionine [extracellular] + Na+ [extracellular] → homoserine [extracellular] + methionine [cytosol] + Na+ [cytosol] | several | - | SLC7A6 or SLC7A5 | -
HMR_5898 | arginine [cytosol] + homoserine [extracellular] + Na+ [extracellular] → arginine [extracellular] + homoserine [cytosol] + Na+ [cytosol] | several | - | SLC7A6 | -
HMR_5675 | homoserine [cytosol] + Na+ [extracellular] + tryptophan [extracellular] → homoserine [extracellular] + Na+ [cytosol] + tryptophan [cytosol] | several | - | SLC7A6 or SLC7A5 | -
HMR_5899 | homoserine [extracellular] + Na+ [extracellular] + ornithine [cytosol] → homoserine [cytosol] + Na+ [cytosol] + ornithine [extracellular] | several | - | SLC7A6 | -
HMR_5690 | homoserine [cytosol] + Na+ [extracellular] + phenylalanine [extracellular] → homoserine [extracellular] + Na+ [cytosol] + phenylalanine [cytosol] | several | - | SLC7A6 | -
HMR_5900 | histidine [cytosol] + homoserine [extracellular] + Na+ [extracellular] → histidine [extracellular] + homoserine [cytosol] + Na+ [cytosol] | several | - | SLC7A6 | -
Transport of Histidine by Y+Lat1 Or Y+Lat2 with Symporter of H | arginine [cytosol] + H+ [extracellular] + histidine [extracellular] → arginine [extracellular] + H+ [cytosol] + histidine [cytosol] | several | - | (SLC7A6 and SLC3A2) or (SLC7A7 and SLC3A2) | -
HMR_5845 | histidine [cytosol] + Na+ [extracellular] + serine [extracellular] → histidine [extracellular] + Na+ [cytosol] + serine [cytosol] | several | - | SLC7A6 | -
(reversible) | histidine [extracellular] → histidine [cytosol] | several | - | SLC7A2 or SLC7A5 or SLC36A1 or SLC7A1 or SLC43A1 or SLC7A7 or SLC43A2 | -
HMR_5850 | histidine [cytosol] + methionine [extracellular] + Na+ [extracellular] → histidine [extracellular] + methionine [cytosol] + Na+ [cytosol] | several | - | SLC7A6 | -
(reversible) | histidine [extracellular] + lysine [cytosol] → histidine [cytosol] + lysine [extracellular] | several | - | SLC7A6 or SLC7A5 | -
HMR_5855 | histidine [cytosol] + Na+ [extracellular] + tryptophan [extracellular] → histidine [extracellular] + Na+ [cytosol] + tryptophan [cytosol] | several | - | SLC7A6 | -
(reversible) | histidine [extracellular] + ornithine [cytosol] → histidine [cytosol] + ornithine [extracellular] | several | - | SLC7A6 or SLC7A5 | -
HMR_5860 | histidine [cytosol] + Na+ [extracellular] + phenylalanine [extracellular] → histidine [extracellular] + Na+ [cytosol] + phenylalanine [cytosol] | several | - | SLC7A6 | -
HMR_5502 | phenylalanine [cytosol] + serine [extracellular] → phenylalanine [extracellular] + serine [cytosol] | several | - | SLC7A5 | -
HMR_5513 | methionine [cytosol] + phenylalanine [extracellular] → methionine [extracellular] + phenylalanine [cytosol] | several | - | SLC7A5 | -
HMR_5522 | isoleucine [cytosol] + methionine [extracellular] → isoleucine [extracellular] + methionine [cytosol] | several | - | SLC7A5 | -
HMR_5815 | isoleucine [extracellular] + Na+ [extracellular] + serine [cytosol] → isoleucine [cytosol] + Na+ [cytosol] + serine [extracellular] | several | - | SLC7A6 | -
HMR_5092 | isoleucine [cytosol] → isoleucine [extracellular] | several | - | SLC7A2 or SLC7A5 or SLC36A1 or SLC7A1 or SLC43A1 or SLC7A7 or SLC43A2 | -
HMR_5816 | isoleucine [extracellular] + methionine [cytosol] + Na+ [extracellular] → isoleucine [cytosol] + methionine [extracellular] + Na+ [cytosol] | several | - | SLC7A6 | -
HMR_5511 | isoleucine [cytosol] + serine [extracellular] → isoleucine [extracellular] + serine [cytosol] | several | - | SLC7A5 | -
HMR_5817 | isoleucine [extracellular] + Na+ [extracellular] + tryptophan [cytosol] → isoleucine [cytosol] + Na+ [cytosol] + tryptophan [extracellular] | several | - | SLC7A6 | -
HMR_5532 | isoleucine [cytosol] + tryptophan [extracellular] → isoleucine [extracellular] + tryptophan [cytosol] | several | - | SLC7A5 | -
HMR_5818 | isoleucine [extracellular] + Na+ [extracellular] + phenylalanine [cytosol] → isoleucine [cytosol] + Na+ [cytosol] + phenylalanine [extracellular] | several | - | SLC7A6 | -
HMR_5541 | isoleucine [cytosol] + phenylalanine [extracellular] → isoleucine [extracellular] + phenylalanine [cytosol] | several | - | SLC7A5 | -
HMR_5819 | isoleucine [extracellular] + Na+ [extracellular] + tyrosine [cytosol] → isoleucine [cytosol] + Na+ [cytosol] + tyrosine [extracellular] | several | - | SLC7A6 | -
HMR_5549 | isoleucine [cytosol] + tyrosine [extracellular] → isoleucine [extracellular] + tyrosine [cytosol] | several | - | SLC7A5 | -
HMR_5821 | isoleucine [extracellular] + leucine [cytosol] + Na+ [extracellular] → isoleucine [cytosol] + leucine [extracellular] + Na+ [cytosol] | several | - | SLC7A6 | -
HMR_5562 | isoleucine [cytosol] + leucine [extracellular] → isoleucine [extracellular] + leucine [cytosol] | several | - | SLC7A5 | -
HMR_5822 | isoleucine [extracellular] + Na+ [extracellular] + proline [cytosol] → isoleucine [cytosol] + Na+ [cytosol] + proline [extracellular] | several | - | SLC7A6 | -
HMR_5567 | isoleucine [cytosol] + proline [extracellular] → isoleucine [extracellular] + proline [cytosol] | several | - | SLC7A5 | -
HMR_5824 | isoleucine [extracellular] + Na+ [extracellular] + valine [cytosol] → isoleucine [cytosol] + Na+ [cytosol] + valine [extracellular] | several | - | SLC7A6 | -
HMR_5574 | isoleucine [cytosol] + valine [extracellular] → isoleucine [extracellular] + valine [cytosol] | several | - | SLC7A5 | -
HMR_5825 | isoleucine [extracellular] + Na+ [extracellular] + threonine [cytosol] → isoleucine [cytosol] + Na+ [cytosol] + threonine [extracellular] | several | - | SLC7A6 | -
HMR_5576 | isoleucine [cytosol] + threonine [extracellular] → isoleucine [extracellular] + threonine [cytosol] | several | - | SLC7A5 | -
HMR_5826 | homoserine [cytosol] + isoleucine [extracellular] + Na+ [extracellular] → homoserine [extracellular] + isoleucine [cytosol] + Na+ [cytosol] | several | - | SLC7A6 | -
HMR_5901 | citrulline [cytosol] + homoserine [extracellular] + Na+ [extracellular] → citrulline [extracellular] + homoserine [cytosol] + Na+ [cytosol] | several | - | SLC7A6 | -
HMR_5705 | homoserine [cytosol] + Na+ [extracellular] + tyrosine [extracellular] → homoserine [extracellular] + Na+ [cytosol] + tyrosine [cytosol] | several | - | SLC7A6 | -
HMR_6379 | homoserine [extracellular] + Na+ [extracellular] → homoserine [cytosol] + Na+ [cytosol] | several | - | SLC7A2 or SLC7A1 | -
HMR_5735 | homoserine [cytosol] + leucine [extracellular] + Na+ [extracellular] → homoserine [extracellular] + leucine [cytosol] + Na+ [cytosol] | several | - | SLC7A6 | -
HMR_6383 | H+ [cytosol] + homoserine [extracellular] + Na+ [extracellular] → H+ [extracellular] + homoserine [cytosol] + Na+ [cytosol] | several | - | SLC7A2 or SLC7A1 | -
HMR_5750 | homoserine [cytosol] + Na+ [extracellular] + proline [extracellular] → homoserine [extracellular] + Na+ [cytosol] + proline [cytosol] | several | - | SLC7A6 | -
(reversible) | homoserine [extracellular] → homoserine [cytosol] | several | - | SLC43A1 | -
HMR_5780 | homoserine [cytosol] + Na+ [extracellular] + valine [extracellular] → homoserine [extracellular] + Na+ [cytosol] + valine [cytosol] | several | - | SLC7A6 | -
(reversible) | homoserine [extracellular] + serine [cytosol] → homoserine [cytosol] + serine [extracellular] | several | - | SLC7A5 | -
HMR_5795 | homoserine [cytosol] + Na+ [extracellular] + threonine [extracellular] → homoserine [extracellular] + Na+ [cytosol] + threonine [cytosol] | several | - | SLC7A6 | -
(reversible) | homoserine [extracellular] + methionine [cytosol] → homoserine [cytosol] + methionine [extracellular] | several | - | SLC7A5 | -
(reversible) | glycine [extracellular] + homoserine [cytosol] → glycine [cytosol] + homoserine [extracellular] | several | - | SLC7A5 | -
Transport of Glycine   via Proton Symport, Reversible, Lysosomal (reversible) | glycine [cytosol] + H+ [cytosol] → glycine [lysosome] + H+ [lysosome] | several | 2.7.1.31 | SLC36A1 | -
HMR_5053 | glycine [lysosome] → glycine [cytosol] | several | - | SLC36A1 | -
Hydrolysis of Glycylycine for Uptake (reversible) (No1) | 2 glycine [cytosol] + 4.4803e-06 prot_Q96KP4 [extracellular] → H2O [cytosol] + Glycyl-Glycine [cytosol] | several | - | CNDP2 | -
Hydrolysis of Glycylycine for Uptake (No1) | H2O [cytosol] + Glycyl-Glycine [cytosol] + 4.4803e-06 prot_Q96KP4 [extracellular] → 2 glycine [cytosol] | several | - | CNDP2 | -
Hydrolysis of Glycylsarcosine for Uptake (reversible) (No1) | glycine [cytosol] + sarcosine [cytosol] + 6.6677e-06 prot_O14773 [extracellular] → H2O [cytosol] + Glycylsarcosine [cytosol] | several | - | TPP1 | -
Hydrolysis of Glycylsarcosine for Uptake (No1) | H2O [cytosol] + Glycylsarcosine [cytosol] + 6.6677e-06 prot_O14773 [extracellular] → glycine [cytosol] + sarcosine [cytosol] | several | - | TPP1 | -
Hydrolysis of Glycylproline (reversible) (No1) | glycine [cytosol] + proline [cytosol] + 4.067e-07 prot_P12955 [extracellular] → H2O [cytosol] + L-Prolinylglycine [cytosol] | several | - | PEPD | -
Hydrolysis of Glycylproline (No1) | H2O [cytosol] + L-Prolinylglycine [cytosol] + 4.067e-07 prot_P12955 [extracellular] → glycine [cytosol] + proline [cytosol] | several | - | PEPD | -
Hydrolysis of Glycylleucine (reversible) (arm) | glycine + leucine → pmet_GLYLEUHYDROc_REV | cytosol | - | DPEP1 or CNDP2 | -
Hydrolysis of Glycylleucine (reversible) (No1) | 1.9841e-07 prot_P16444 [extracellular] + pmet_GLYLEUHYDROc_REV [cytosol] → H2O [cytosol] + Glycylleucine [cytosol] | several | - | DPEP1 | -
Hydrolysis of Glycylleucine (arm) | H2O + Glycylleucine → pmet_GLYLEUHYDROc | cytosol | - | DPEP1 or CNDP2 | -
Hydrolysis of Glycylleucine (No1) | 1.9841e-07 prot_P16444 [extracellular] + pmet_GLYLEUHYDROc [cytosol] → glycine [cytosol] + leucine [cytosol] | several | - | DPEP1 | -
Hydrolysis of Prolylglycine (reversible) (No1) | glycine [cytosol] + proline [cytosol] + 4.067e-07 prot_P12955 [extracellular] → H2O [cytosol] + Glycylproline [cytosol] | several | - | PEPD | -
Hydrolysis of Prolylglycine (No1) | H2O [cytosol] + Glycylproline [cytosol] + 4.067e-07 prot_P12955 [extracellular] → glycine [cytosol] + proline [cytosol] | several | - | PEPD | -
HMR_5506 | proline [cytosol] + serine [extracellular] → proline [extracellular] + serine [cytosol] | several | - | SLC7A5 | -
HMR_5517 | methionine [cytosol] + proline [extracellular] → methionine [extracellular] + proline [cytosol] | several | - | SLC7A5 | -
HMR_5650 | methionine [extracellular] + Na+ [extracellular] + serine [cytosol] → methionine [cytosol] + Na+ [cytosol] + serine [extracellular] | several | - | SLC7A6 or SLC7A5 | -
HMR_5514 | methionine [cytosol] + tyrosine [extracellular] → methionine [extracellular] + tyrosine [cytosol] | several | - | SLC7A5 | -
HMR_5651 | methionine [extracellular] + Na+ [extracellular] + tryptophan [cytosol] → methionine [cytosol] + Na+ [cytosol] + tryptophan [extracellular] | several | - | SLC7A6 or SLC7A5 | -
HMR_5519 | methionine [cytosol] + valine [extracellular] → methionine [extracellular] + valine [cytosol] | several | - | SLC7A5 | -
HMR_5652 | methionine [extracellular] + Na+ [extracellular] + phenylalanine [cytosol] → methionine [cytosol] + Na+ [cytosol] + phenylalanine [extracellular] | several | - | SLC7A6 or SLC7A5 | -
HMR_5520 | methionine [cytosol] + threonine [extracellular] → methionine [extracellular] + threonine [cytosol] | several | - | SLC7A5 | -
HMR_5653 | methionine [extracellular] + Na+ [extracellular] + tyrosine [cytosol] → methionine [cytosol] + Na+ [cytosol] + tyrosine [extracellular] | several | - | SLC7A6 or SLC7A5 | -
HMR_5635 | methionine [cytosol] + Na+ [extracellular] + serine [extracellular] → methionine [extracellular] + Na+ [cytosol] + serine [cytosol] | several | - | SLC7A6 or SLC7A5 | -
HMR_5655 | leucine [cytosol] + methionine [extracellular] + Na+ [extracellular] → leucine [extracellular] + methionine [cytosol] + Na+ [cytosol] | several | - | SLC7A6 or SLC7A5 | -
HMR_5725 | leucine [extracellular] + Na+ [extracellular] + serine [cytosol] → leucine [cytosol] + Na+ [cytosol] + serine [extracellular] | several | - | SLC7A6 | -
HMR_5505 | leucine [cytosol] + serine [extracellular] → leucine [extracellular] + serine [cytosol] | several | - | SLC7A5 | -
HMR_5726 | leucine [extracellular] + methionine [cytosol] + Na+ [extracellular] → leucine [cytosol] + methionine [extracellular] + Na+ [cytosol] | several | - | SLC7A6 | -
HMR_5526 | leucine [cytosol] + tryptophan [extracellular] → leucine [extracellular] + tryptophan [cytosol] | several | - | SLC7A5 | -
HMR_5727 | leucine [extracellular] + Na+ [extracellular] + tryptophan [cytosol] → leucine [cytosol] + Na+ [cytosol] + tryptophan [extracellular] | several | - | SLC7A6 | -
HMR_5535 | leucine [cytosol] + phenylalanine [extracellular] → leucine [extracellular] + phenylalanine [cytosol] | several | - | SLC7A5 | -
HMR_5728 | leucine [extracellular] + Na+ [extracellular] + phenylalanine [cytosol] → leucine [cytosol] + Na+ [cytosol] + phenylalanine [extracellular] | several | - | SLC7A6 | -
HMR_5543 | leucine [cytosol] + tyrosine [extracellular] → leucine [extracellular] + tyrosine [cytosol] | several | - | SLC7A5 | -
HMR_5729 | leucine [extracellular] + Na+ [extracellular] + tyrosine [cytosol] → leucine [cytosol] + Na+ [cytosol] + tyrosine [extracellular] | several | - | SLC7A6 | -
HMR_5557 | leucine [cytosol] + proline [extracellular] → leucine [extracellular] + proline [cytosol] | several | - | SLC7A5 | -
HMR_5731 | leucine [extracellular] + Na+ [extracellular] + proline [cytosol] → leucine [cytosol] + Na+ [cytosol] + proline [extracellular] | several | - | SLC7A6 | -
HMR_5559 | leucine [cytosol] + valine [extracellular] → leucine [extracellular] + valine [cytosol] | several | - | SLC7A5 | -
HMR_5733 | leucine [extracellular] + Na+ [extracellular] + valine [cytosol] → leucine [cytosol] + Na+ [cytosol] + valine [extracellular] | several | - | SLC7A6 | -
HMR_5560 | leucine [cytosol] + threonine [extracellular] → leucine [extracellular] + threonine [cytosol] | several | - | SLC7A5 | -
HMR_5734 | leucine [extracellular] + Na+ [extracellular] + threonine [cytosol] → leucine [cytosol] + Na+ [cytosol] + threonine [extracellular] | several | - | SLC7A6 | -
HMR_5640 | leucine [cytosol] + Na+ [extracellular] + serine [extracellular] → leucine [extracellular] + Na+ [cytosol] + serine [cytosol] | several | - | SLC7A6 or SLC7A5 | -
HMR_5736 | isoleucine [cytosol] + leucine [extracellular] + Na+ [extracellular] → isoleucine [extracellular] + leucine [cytosol] + Na+ [cytosol] | several | - | SLC7A6 | -
HMR_5902 | isoleucine [extracellular] + lysine [cytosol] + Na+ [extracellular] → isoleucine [cytosol] + lysine [extracellular] + Na+ [cytosol] | several | - | SLC7A6 | -
HMR_5646 | isoleucine [cytosol] + Na+ [extracellular] + serine [extracellular] → isoleucine [extracellular] + Na+ [cytosol] + serine [cytosol] | several | - | SLC7A6 or SLC7A5 | -
HMR_5903 | arginine [cytosol] + isoleucine [extracellular] + Na+ [extracellular] → arginine [extracellular] + isoleucine [cytosol] + Na+ [cytosol] | several | - | SLC7A6 | -
HMR_5661 | isoleucine [cytosol] + methionine [extracellular] + Na+ [extracellular] → isoleucine [extracellular] + methionine [cytosol] + Na+ [cytosol] | several | - | SLC7A6 or SLC7A5 | -
HMR_5904 | isoleucine [extracellular] + Na+ [extracellular] + ornithine [cytosol] → isoleucine [cytosol] + Na+ [cytosol] + ornithine [extracellular] | several | - | SLC7A6 | -
HMR_5676 | isoleucine [cytosol] + Na+ [extracellular] + tryptophan [extracellular] → isoleucine [extracellular] + Na+ [cytosol] + tryptophan [cytosol] | several | - | SLC7A6 or SLC7A5 | -
HMR_5905 | histidine [cytosol] + isoleucine [extracellular] + Na+ [extracellular] → histidine [extracellular] + isoleucine [cytosol] + Na+ [cytosol] | several | - | SLC7A6 | -
HMR_5691 | isoleucine [cytosol] + Na+ [extracellular] + phenylalanine [extracellular] → isoleucine [extracellular] + Na+ [cytosol] + phenylalanine [cytosol] | several | - | SLC7A6 | -
HMR_5906 | citrulline [cytosol] + isoleucine [extracellular] + Na+ [extracellular] → citrulline [extracellular] + isoleucine [cytosol] + Na+ [cytosol] | several | - | SLC7A6 | -
HMR_5706 | isoleucine [cytosol] + Na+ [extracellular] + tyrosine [extracellular] → isoleucine [extracellular] + Na+ [cytosol] + tyrosine [cytosol] | several | - | SLC7A6 | -
(reversible) | isoleucine [extracellular] → isoleucine [cytosol] | several | - | SLC7A2 or SLC7A5 or SLC36A1 or SLC7A1 or SLC43A1 or SLC7A7 or SLC43A2 | -
HMR_5751 | isoleucine [cytosol] + Na+ [extracellular] + proline [extracellular] → isoleucine [extracellular] + Na+ [cytosol] + proline [cytosol] | several | - | SLC7A6 | -
(reversible) | isoleucine [extracellular] + serine [cytosol] → isoleucine [cytosol] + serine [extracellular] | several | - | SLC7A5 | -
HMR_5781 | isoleucine [cytosol] + Na+ [extracellular] + valine [extracellular] → isoleucine [extracellular] + Na+ [cytosol] + valine [cytosol] | several | - | SLC7A6 | -
(reversible) | isoleucine [extracellular] + methionine [cytosol] → isoleucine [cytosol] + methionine [extracellular] | several | - | SLC7A5 | -
HMR_5796 | isoleucine [cytosol] + Na+ [extracellular] + threonine [extracellular] → isoleucine [extracellular] + Na+ [cytosol] + threonine [cytosol] | several | - | SLC7A6 | -
(reversible) | isoleucine [extracellular] + tryptophan [cytosol] → isoleucine [cytosol] + tryptophan [extracellular] | several | - | SLC7A5 | -
(reversible) | glycine [extracellular] + isoleucine [cytosol] → glycine [cytosol] + isoleucine [extracellular] | several | - | SLC7A5 | -
(reversible) | isoleucine [extracellular] + phenylalanine [cytosol] → isoleucine [cytosol] + phenylalanine [extracellular] | several | - | SLC7A5 | -
(reversible) | alanine [extracellular] + isoleucine [cytosol] → alanine [cytosol] + isoleucine [extracellular] | several | - | SLC7A5 | -
(reversible) | isoleucine [extracellular] + tyrosine [cytosol] → isoleucine [cytosol] + tyrosine [extracellular] | several | - | SLC7A5 | -
(reversible) | glutamine [extracellular] + isoleucine [cytosol] → glutamine [cytosol] + isoleucine [extracellular] | several | - | SLC7A5 | -
(reversible) | isoleucine [extracellular] + leucine [cytosol] → isoleucine [cytosol] + leucine [extracellular] | several | - | SLC7A5 | -
(reversible) | cysteine [extracellular] + isoleucine [cytosol] → cysteine [cytosol] + isoleucine [extracellular] | several | - | SLC7A5 | -
(reversible) | isoleucine [extracellular] + proline [cytosol] → isoleucine [cytosol] + proline [extracellular] | several | - | SLC7A5 | -
(reversible) | asparagine [extracellular] + isoleucine [cytosol] → asparagine [cytosol] + isoleucine [extracellular] | several | - | SLC7A5 | -
(reversible) | isoleucine [extracellular] + valine [cytosol] → isoleucine [cytosol] + valine [extracellular] | several | - | SLC7A5 | -
(reversible) | homoserine [extracellular] + isoleucine [cytosol] → homoserine [cytosol] + isoleucine [extracellular] | several | - | SLC7A5 | -
(reversible) | alanine [extracellular] + homoserine [cytosol] → alanine [cytosol] + homoserine [extracellular] | several | - | SLC7A5 | -
(reversible) | homoserine [extracellular] + tryptophan [cytosol] → homoserine [cytosol] + tryptophan [extracellular] | several | - | SLC7A5 | -
(reversible) | glutamine [extracellular] + homoserine [cytosol] → glutamine [cytosol] + homoserine [extracellular] | several | - | SLC7A5 | -
(reversible) | homoserine [extracellular] + phenylalanine [cytosol] → homoserine [cytosol] + phenylalanine [extracellular] | several | - | SLC7A5 | -
(reversible) | cysteine [extracellular] + homoserine [cytosol] → cysteine [cytosol] + homoserine [extracellular] | several | - | SLC7A5 | -
(reversible) | homoserine [extracellular] + tyrosine [cytosol] → homoserine [cytosol] + tyrosine [extracellular] | several | - | SLC7A5 | -
(reversible) | asparagine [extracellular] + homoserine [cytosol] → asparagine [cytosol] + homoserine [extracellular] | several | - | SLC7A5 | -
(reversible) | homoserine [extracellular] + leucine [cytosol] → homoserine [cytosol] + leucine [extracellular] | several | - | SLC7A5 | -
HMR_5872 | leucine [extracellular] + lysine [cytosol] + Na+ [extracellular] → leucine [cytosol] + lysine [extracellular] + Na+ [cytosol] | several | - | SLC7A6 | -
HMR_5670 | leucine [cytosol] + Na+ [extracellular] + tryptophan [extracellular] → leucine [extracellular] + Na+ [cytosol] + tryptophan [cytosol] | several | - | SLC7A6 or SLC7A5 | -
HMR_5873 | arginine [cytosol] + leucine [extracellular] + Na+ [extracellular] → arginine [extracellular] + leucine [cytosol] + Na+ [cytosol] | several | - | SLC7A6 or SLC7A7 or SLC3A2 | -
HMR_5685 | leucine [cytosol] + Na+ [extracellular] + phenylalanine [extracellular] → leucine [extracellular] + Na+ [cytosol] + phenylalanine [cytosol] | several | - | SLC7A6 | -
HMR_5874 | leucine [extracellular] + Na+ [extracellular] + ornithine [cytosol] → leucine [cytosol] + Na+ [cytosol] + ornithine [extracellular] | several | - | SLC7A6 | -
HMR_5700 | leucine [cytosol] + Na+ [extracellular] + tyrosine [extracellular] → leucine [extracellular] + Na+ [cytosol] + tyrosine [cytosol] | several | - | SLC7A6 | -
HMR_5875 | histidine [cytosol] + leucine [extracellular] + Na+ [extracellular] → histidine [extracellular] + leucine [cytosol] + Na+ [cytosol] | several | - | SLC7A6 | -
HMR_5746 | leucine [cytosol] + Na+ [extracellular] + proline [extracellular] → leucine [extracellular] + Na+ [cytosol] + proline [cytosol] | several | - | SLC7A6 | -
HMR_5876 | citrulline [cytosol] + leucine [extracellular] + Na+ [extracellular] → citrulline [extracellular] + leucine [cytosol] + Na+ [cytosol] | several | - | SLC7A6 | -
HMR_5776 | leucine [cytosol] + Na+ [extracellular] + valine [extracellular] → leucine [extracellular] + Na+ [cytosol] + valine [cytosol] | several | - | SLC7A6 | -
Transport of Leucine by Y+Lat1 Or Y+Lat2 with Symporter of H | arginine [cytosol] + H+ [extracellular] + leucine [extracellular] → arginine [extracellular] + H+ [cytosol] + leucine [cytosol] | several | - | (SLC7A6 and SLC3A2) or (SLC7A7 and SLC3A2) | -
HMR_5791 | leucine [cytosol] + Na+ [extracellular] + threonine [extracellular] → leucine [extracellular] + Na+ [cytosol] + threonine [cytosol] | several | - | SLC7A6 | -
(reversible) | leucine [extracellular] → leucine [cytosol] | several | - | SLC7A2 or SLC7A5 or SLC36A1 or SLC7A1 or SLC43A1 or SLC7A7 or SLC43A2 | -
Transport of 3, 4-Dihydroxy-L-Phenylalanine by Lat1 in Association with 4F2Hc, Across the Apical Surface of the Membranes | L-dopa [extracellular] + leucine [cytosol] → L-dopa [cytosol] + leucine [extracellular] | several | - | SLC7A5 and SLC3A2 | -
(reversible) | leucine [extracellular] + serine [cytosol] → leucine [cytosol] + serine [extracellular] | several | - | SLC7A5 | -
Transport of L-Kynurenine | leucine [cytosol] + kynurenine [extracellular] → kynurenine [cytosol] + leucine [extracellular] | several | 5.1.3.1 | SLC43A1 | -
Transport of L-Kynurenine (reversible) | kynurenine [cytosol] → kynurenine [extracellular] | several | - | SLC43A1 or SLC43A2 | -
Transport of L-Kynurenine | kynurenine [extracellular] → kynurenine [cytosol] | several | - | SLC43A1 or SLC43A2 | -
Transport of L-Kynurenine (reversible) | kynurenine [cytosol] + leucine [extracellular] → leucine [cytosol] + kynurenine [extracellular] | several | 5.1.3.1 | SLC43A1 | -
(reversible) | glycine [extracellular] + leucine [cytosol] → glycine [cytosol] + leucine [extracellular] | several | - | SLC7A5 | -
(reversible) | leucine [extracellular] + methionine [cytosol] → leucine [cytosol] + methionine [extracellular] | several | - | SLC7A5 and SLC3A2 | -
(reversible) | alanine [extracellular] + leucine [cytosol] → alanine [cytosol] + leucine [extracellular] | several | - | SLC7A5 | -
(reversible) | leucine [extracellular] + tryptophan [cytosol] → leucine [cytosol] + tryptophan [extracellular] | several | - | SLC7A5 | -
(reversible) | glutamine [extracellular] + leucine [cytosol] → glutamine [cytosol] + leucine [extracellular] | several | - | SLC7A5 | -
(reversible) | leucine [extracellular] + phenylalanine [cytosol] → leucine [cytosol] + phenylalanine [extracellular] | several | - | SLC7A5 | -
(reversible) | asparagine [extracellular] + leucine [cytosol] → asparagine [cytosol] + leucine [extracellular] | several | - | SLC7A5 | -
(reversible) | leucine [extracellular] + tyrosine [cytosol] → leucine [cytosol] + tyrosine [extracellular] | several | - | SLC7A5 | -
Hydrolysis of Leucylleucine (reversible) (No1) | 2 leucine [cytosol] + 8.8146e-07 prot_P28838 [extracellular] → H2O [cytosol] + Leucylleucine [cytosol] | several | - | LAP3 | -
Hydrolysis of Leucylleucine (No1) | H2O [cytosol] + Leucylleucine [cytosol] + 8.8146e-07 prot_P28838 [extracellular] → 2 leucine [cytosol] | several | - | LAP3 | -
HMR_5524 | tryptophan [cytosol] + tyrosine [extracellular] → tryptophan [extracellular] + tyrosine [cytosol] | several | - | SLC7A5 | -
HMR_5523 | phenylalanine [cytosol] + tryptophan [extracellular] → phenylalanine [extracellular] + tryptophan [cytosol] | several | - | SLC7A5 | -
HMR_5680 | Na+ [extracellular] + phenylalanine [extracellular] + serine [cytosol] → Na+ [cytosol] + phenylalanine [cytosol] + serine [extracellular] | several | - | SLC7A6 | -
HMR_5533 | phenylalanine [cytosol] + tyrosine [extracellular] → phenylalanine [extracellular] + tyrosine [cytosol] | several | - | SLC7A5 | -
HMR_5681 | methionine [cytosol] + Na+ [extracellular] + phenylalanine [extracellular] → methionine [extracellular] + Na+ [cytosol] + phenylalanine [cytosol] | several | - | SLC7A6 | -
HMR_5656 | methionine [extracellular] + Na+ [extracellular] + proline [cytosol] → methionine [cytosol] + Na+ [cytosol] + proline [extracellular] | several | - | SLC7A6 or SLC7A5 | -
HMR_5666 | methionine [cytosol] + Na+ [extracellular] + tryptophan [extracellular] → methionine [extracellular] + Na+ [cytosol] + tryptophan [cytosol] | several | - | SLC7A6 or SLC7A5 | -
HMR_5658 | methionine [extracellular] + Na+ [extracellular] + valine [cytosol] → methionine [cytosol] + Na+ [cytosol] + valine [extracellular] | several | - | SLC7A6 or SLC7A5 | -
HMR_5696 | methionine [cytosol] + Na+ [extracellular] + tyrosine [extracellular] → methionine [extracellular] + Na+ [cytosol] + tyrosine [cytosol] | several | - | SLC7A6 | -
HMR_5659 | methionine [extracellular] + Na+ [extracellular] + threonine [cytosol] → methionine [cytosol] + Na+ [cytosol] + threonine [extracellular] | several | - | SLC7A6 or SLC7A5 | -
HMR_5741 | methionine [cytosol] + Na+ [extracellular] + proline [extracellular] → methionine [extracellular] + Na+ [cytosol] + proline [cytosol] | several | - | SLC7A6 | -
HMR_5847 | lysine [cytosol] + methionine [extracellular] + Na+ [extracellular] → lysine [extracellular] + methionine [cytosol] + Na+ [cytosol] | several | - | SLC7A6 | -
HMR_5071 | lysine [extracellular] → lysine [cytosol] | several | - | SLC7A2 or SLC7A1 | -
HMR_5579 | lysine [cytosol] + ornithine [extracellular] → lysine [extracellular] + ornithine [cytosol] | several | - | SLC7A6 or SLC7A5 | -
HMR_8917 | lysine [extracellular] + Na+ [extracellular] → lysine [cytosol] + Na+ [cytosol] | several | - | SLC22A5 or SLC6A14 | -
HMR_5842 | lysine [cytosol] + Na+ [extracellular] + serine [extracellular] → lysine [extracellular] + Na+ [cytosol] + serine [cytosol] | several | - | SLC7A6 or SLC3A1 or SLC7A7 | -
(reversible) | lysine [extracellular] + ornithine [cytosol] → lysine [cytosol] + ornithine [extracellular] | several | - | SLC7A6 or SLC7A5 | -
HMR_5852 | lysine [cytosol] + Na+ [extracellular] + tryptophan [extracellular] → lysine [extracellular] + Na+ [cytosol] + tryptophan [cytosol] | several | - | SLC7A6 | -
HMR_5080 | tryptophan [cytosol] → tryptophan [extracellular] | several | - | SLC7A2 or SLC7A5 or SLC36A1 or SLC7A1 or SLC43A1 or SLC7A7 or SLC43A2 | -
HMR_5527 | proline [cytosol] + tryptophan [extracellular] → proline [extracellular] + tryptophan [cytosol] | several | - | SLC7A5 | -
HMR_5536 | phenylalanine [cytosol] + proline [extracellular] → phenylalanine [extracellular] + proline [cytosol] | several | - | SLC7A5 | -
HMR_5682 | Na+ [extracellular] + phenylalanine [extracellular] + tryptophan [cytosol] → Na+ [cytosol] + phenylalanine [cytosol] + tryptophan [extracellular] | several | - | SLC7A6 | -
HMR_5538 | phenylalanine [cytosol] + valine [extracellular] → phenylalanine [extracellular] + valine [cytosol] | several | - | SLC7A5 | -
HMR_5683 | Na+ [extracellular] + phenylalanine [extracellular] + tyrosine [cytosol] → Na+ [cytosol] + phenylalanine [cytosol] + tyrosine [extracellular] | several | - | SLC7A6 | -
HMR_5539 | phenylalanine [cytosol] + threonine [extracellular] → phenylalanine [extracellular] + threonine [cytosol] | several | - | SLC7A5 | -
HMR_5686 | Na+ [extracellular] + phenylalanine [extracellular] + proline [cytosol] → Na+ [cytosol] + phenylalanine [cytosol] + proline [extracellular] | several | - | SLC7A6 | -
HMR_5637 | Na+ [extracellular] + phenylalanine [cytosol] + serine [extracellular] → Na+ [cytosol] + phenylalanine [extracellular] + serine [cytosol] | several | - | SLC7A6 or SLC7A5 | -
HMR_5688 | Na+ [extracellular] + phenylalanine [extracellular] + valine [cytosol] → Na+ [cytosol] + phenylalanine [cytosol] + valine [extracellular] | several | - | SLC7A6 | -
HMR_5667 | Na+ [extracellular] + phenylalanine [cytosol] + tryptophan [extracellular] → Na+ [cytosol] + phenylalanine [extracellular] + tryptophan [cytosol] | several | - | SLC7A6 or SLC7A5 | -
HMR_5689 | Na+ [extracellular] + phenylalanine [extracellular] + threonine [cytosol] → Na+ [cytosol] + phenylalanine [cytosol] + threonine [extracellular] | several | - | SLC7A6 | -
HMR_5698 | Na+ [extracellular] + phenylalanine [cytosol] + tyrosine [extracellular] → Na+ [cytosol] + phenylalanine [extracellular] + tyrosine [cytosol] | several | - | SLC7A6 | -
HMR_5857 | lysine [cytosol] + Na+ [extracellular] + phenylalanine [extracellular] → lysine [extracellular] + Na+ [cytosol] + phenylalanine [cytosol] | several | - | SLC7A6 | -
HMR_5743 | Na+ [extracellular] + phenylalanine [cytosol] + proline [extracellular] → Na+ [cytosol] + phenylalanine [extracellular] + proline [cytosol] | several | - | SLC7A6 | -
HMR_5858 | arginine [cytosol] + Na+ [extracellular] + phenylalanine [extracellular] → arginine [extracellular] + Na+ [cytosol] + phenylalanine [cytosol] | several | - | SLC7A6 | -
HMR_5773 | Na+ [extracellular] + phenylalanine [cytosol] + valine [extracellular] → Na+ [cytosol] + phenylalanine [extracellular] + valine [cytosol] | several | - | SLC7A6 | -
HMR_5859 | Na+ [extracellular] + ornithine [cytosol] + phenylalanine [extracellular] → Na+ [cytosol] + ornithine [extracellular] + phenylalanine [cytosol] | several | - | SLC7A6 | -
HMR_5094 | ornithine [extracellular] → ornithine [cytosol] | several | - | SLC7A2 or SLC7A1 | -
HMR_5844 | Na+ [extracellular] + ornithine [cytosol] + serine [extracellular] → Na+ [cytosol] + ornithine [extracellular] + serine [cytosol] | several | - | SLC7A6 | -
HMR_5508 | serine [cytosol] + valine [extracellular] → serine [extracellular] + valine [cytosol] | several | - | SLC7A5 | -
HMR_5636 | Na+ [extracellular] + serine [extracellular] + tryptophan [cytosol] → Na+ [cytosol] + serine [cytosol] + tryptophan [extracellular] | several | - | SLC7A6 or SLC7A5 | -
HMR_5509 | serine [cytosol] + threonine [extracellular] → serine [extracellular] + threonine [cytosol] | several | - | SLC7A5 | -
HMR_5638 | Na+ [extracellular] + serine [extracellular] + tyrosine [cytosol] → Na+ [cytosol] + serine [cytosol] + tyrosine [extracellular] | several | - | SLC7A6 or SLC7A5 | -
HMR_5665 | Na+ [extracellular] + serine [cytosol] + tryptophan [extracellular] → Na+ [cytosol] + serine [extracellular] + tryptophan [cytosol] | several | - | SLC7A6 or SLC7A5 | -
HMR_5641 | Na+ [extracellular] + proline [cytosol] + serine [extracellular] → Na+ [cytosol] + proline [extracellular] + serine [cytosol] | several | - | SLC7A6 or SLC7A5 | -
HMR_5740 | Na+ [extracellular] + proline [extracellular] + serine [cytosol] → Na+ [cytosol] + proline [cytosol] + serine [extracellular] | several | - | SLC7A6 | -
HMR_5544 | proline [cytosol] + tyrosine [extracellular] → proline [extracellular] + tyrosine [cytosol] | several | - | SLC7A5 | -
HMR_5742 | Na+ [extracellular] + proline [extracellular] + tryptophan [cytosol] → Na+ [cytosol] + proline [cytosol] + tryptophan [extracellular] | several | - | SLC7A6 | -
HMR_5564 | proline [cytosol] + valine [extracellular] → proline [extracellular] + valine [cytosol] | several | - | SLC7A5 | -
HMR_5744 | Na+ [extracellular] + proline [extracellular] + tyrosine [cytosol] → Na+ [cytosol] + proline [cytosol] + tyrosine [extracellular] | several | - | SLC7A6 | -
HMR_5565 | proline [cytosol] + threonine [extracellular] → proline [extracellular] + threonine [cytosol] | several | - | SLC7A5 | -
HMR_5748 | Na+ [extracellular] + proline [extracellular] + valine [cytosol] → Na+ [cytosol] + proline [cytosol] + valine [extracellular] | several | - | SLC7A6 | -
HMR_5671 | Na+ [extracellular] + proline [cytosol] + tryptophan [extracellular] → Na+ [cytosol] + proline [extracellular] + tryptophan [cytosol] | several | - | SLC7A6 or SLC7A5 | -
HMR_5749 | Na+ [extracellular] + proline [extracellular] + threonine [cytosol] → Na+ [cytosol] + proline [cytosol] + threonine [extracellular] | several | - | SLC7A6 | -
HMR_5701 | Na+ [extracellular] + proline [cytosol] + tyrosine [extracellular] → Na+ [cytosol] + proline [extracellular] + tyrosine [cytosol] | several | - | SLC7A6 | -
HMR_5877 | lysine [cytosol] + Na+ [extracellular] + proline [extracellular] → lysine [extracellular] + Na+ [cytosol] + proline [cytosol] | several | - | SLC7A6 | -
HMR_5777 | Na+ [extracellular] + proline [cytosol] + valine [extracellular] → Na+ [cytosol] + proline [extracellular] + valine [cytosol] | several | - | SLC7A6 | -
HMR_5878 | arginine [cytosol] + Na+ [extracellular] + proline [extracellular] → arginine [extracellular] + Na+ [cytosol] + proline [cytosol] | several | - | SLC7A6 | -
HMR_5792 | Na+ [extracellular] + proline [cytosol] + threonine [extracellular] → Na+ [cytosol] + proline [extracellular] + threonine [cytosol] | several | - | SLC7A6 | -
HMR_5879 | Na+ [extracellular] + ornithine [cytosol] + proline [extracellular] → Na+ [cytosol] + ornithine [extracellular] + proline [cytosol] | several | - | SLC7A6 | -
Aspartate Intake by System Asct-1 Transporter | aspartate [extracellular] + Na+ [extracellular] + proline [cytosol] → aspartate [cytosol] + Na+ [cytosol] + proline [extracellular] | several | - | SLC1A4 | -
HMR_5880 | histidine [cytosol] + Na+ [extracellular] + proline [extracellular] → histidine [extracellular] + Na+ [cytosol] + proline [cytosol] | several | - | SLC7A6 | -
(reversible) | glycine [extracellular] + proline [cytosol] → glycine [cytosol] + proline [extracellular] | several | - | SLC7A5 | -